A KEGG organism pathway
Organism: Endozoicomonas sp. GU-1 (Prokaryotes > Bacteria > other Gammaproteobacteria > Endozoicomonas)
Projected from a reference pathway through KEGG orthologs, so not all of it need apply to this organism.
Only part of this genome's gene assignments is listed here.

[Reaction sequence 1 (genes listed for only part of it)]
1. L-Aspartate => Iminoaspartate. L-Aspartate + Oxygen <=> Iminoaspartate + Hydrogen peroxide (R00481, EC 1.4.3.16). Catalysed by L-aspartate oxidase: nadB (O2T12_11130).
2. Iminoaspartate => Quinolinate. Reaction R04292.
3. Quinolinate => Nicotinate D-ribonucleotide. Nicotinate D-ribonucleotide + Diphosphate + CO2 <=> Quinolinate + 5-Phospho-alpha-D-ribose 1-diphosphate (R03348, EC 2.4.2.19). Catalysed by nicotinate-nucleotide pyrophosphorylase (carboxylating): nadC (O2T12_20835).
4. Nicotinate D-ribonucleotide <=> Deamino-NAD+. ATP + Nicotinate D-ribonucleotide <=> Diphosphate + Deamino-NAD+ (R03005, EC 2.7.7.18). Catalysed by nicotinate-nucleotide adenylyltransferase: O2T12_00295.
5. Deamino-NAD+ => NAD+. ATP + Deamino-NAD+ + L-Glutamine + H2O <=> AMP + Diphosphate + NAD+ + L-Glutamate (R00257, EC 6.3.5.1). Catalysed by NAD+ synthase (glutamine-hydrolysing): O2T12_06200.

[Further reactions]
Nicotinate D-ribonucleotide <=> Nicotinate. Nicotinate D-ribonucleotide + Diphosphate + ADP + Orthophosphate <=> Nicotinate + 5-Phospho-alpha-D-ribose 1-diphosphate + ATP + H2O + H+ (R01724, EC 6.3.4.21). Catalysed by nicotinate phosphoribosyltransferase: pncB (O2T12_11575).
Nicotinate D-ribonucleotide => Nicotinate D-ribonucleoside. Nicotinate D-ribonucleotide + H2O <=> Nicotinate D-ribonucleoside + Orthophosphate (R03346, EC 3.1.3.5). Catalysed by 5'/3'-nucleotidase: surE (O2T12_15195); 5'-nucleotidase / UDP-sugar diphosphatase: O2T12_01355, ushA (O2T12_06240).
Nicotinate D-ribonucleoside <=> Nicotinate. Nicotinate D-ribonucleoside + Orthophosphate <=> Nicotinate + alpha-D-Ribose 1-phosphate + H+ (R02295, EC 2.4.2.1). Catalysed by purine-nucleoside phosphorylase: deoD (O2T12_01335).
Deamino-NAD+ => Nicotinate D-ribonucleotide. Deamino-NAD+ + H2O <=> AMP + Nicotinate D-ribonucleotide (R03004, EC 3.6.1.22, 3.6.1.9). Catalysed by NAD+ diphosphatase: nudC (O2T12_13575); nucleoside triphosphate diphosphatase: mazG (O2T12_11215).
Nicotinamide => Nicotinate. Nicotinamide + H2O <=> Nicotinate + Ammonia (R01268, EC 3.5.1.19). Catalysed by nicotinamidase/pyrazinamidase: O2T12_11570.
NAD+ => Nicotinamide D-ribonucleotide. NAD+ + H2O <=> AMP + Nicotinamide D-ribonucleotide (R00103, EC 3.6.1.22, 3.6.1.9). Catalysed by NAD+ diphosphatase: nudC; nucleoside triphosphate diphosphatase: mazG.
Nicotinamide D-ribonucleotide <=> NAD+. ATP + Nicotinamide D-ribonucleotide <=> Diphosphate + NAD+ (R00137, EC 2.7.7.18). Catalysed by nicotinate-nucleotide adenylyltransferase: O2T12_00295.
NAD+ => NADP+. ATP + NAD+ <=> ADP + NADP+ (R00104, EC 2.7.1.23). Catalysed by NAD+ kinase: O2T12_17180.
NAD+ <=> NADP+. NADPH + NAD+ <=> NADP+ + NADH (R00112, EC 1.6.1.1). Catalysed by NAD(P) transhydrogenase: sthA (O2T12_09305).
NAD+ => Nicotinamide. NAD+ + Histone N6-acetyl-L-lysine + H2O <=> Nicotinamide + Histone-L-lysine + O-Acetyl-ADP-ribose + H+ (R10633, EC 2.3.1.286). Catalysed by NAD-dependent protein deacetylase/lipoamidase: cobB (O2T12_12865).
NAD+ => Nicotinamide. NAD+ + Protein N6-acetyl-L-lysine + H2O <=> Nicotinamide + Protein lysine + O-Acetyl-ADP-ribose + H+ (R10634, EC 2.3.1.286). Catalysed by NAD-dependent protein deacetylase/lipoamidase: cobB.
NAD+ <=> NADP+. NADPH + NAD+ + H+ <=> NADP+ + NADH + H+ (R13176, EC 7.1.1.1). Catalysed by proton-translocating NAD(P)+ transhydrogenase subunit alpha: O2T12_23600; proton-translocating NAD(P)+ transhydrogenase subunit beta: pntB (O2T12_23595).
Nicotinamide D-ribonucleotide => Nicotinate D-ribonucleotide. Nicotinamide D-ribonucleotide + H2O <=> Nicotinate D-ribonucleotide + Ammonia (R02322, EC 3.5.1.42). Catalysed by nicotinamide-nucleotide amidase: O2T12_15100.
Nicotinamide D-ribonucleotide => Nicotinamide-beta-riboside. Nicotinamide D-ribonucleotide + H2O <=> Nicotinamide-beta-riboside + Orthophosphate (R02323, EC 3.1.3.5). Catalysed by 5'/3'-nucleotidase: surE; 5'-nucleotidase / UDP-sugar diphosphatase: O2T12_01355, ushA.
Nicotinamide-beta-riboside <=> Nicotinamide. Nicotinamide-beta-riboside + Orthophosphate <=> Nicotinamide + alpha-D-Ribose 1-phosphate (R02294, EC 2.4.2.1). Catalysed by purine-nucleoside phosphorylase: deoD.

Name of this pathway: Nicotinate and nicotinamide metabolism - Endozoicomonas sp. GU-1
KEGG pathway eng00760
Class: Metabolism > Metabolism of cofactors and vitamins
